P2_A4 (Mvgnu/glyclact): Pyruvate metabolism
Organism: an organism or community that the file does not name
14 reactions and 27 genes.
The model file names no subsystems; reactions are grouped by the subsystem or pathway that their identifiers have in BiGG, VMH, KEGG or MetaCyc, so a group may be only a fragment of its pathway.

- Acetate + ATP <=> Acetyl phosphate + ADP in the cytosol. Acetate kinase (EC 2.7.2.1, 2.7.2.15), encoded by OOCKOHEF_00178 or OOCKOHEF_00567 or OOCKOHEF_00793.
- Acetyl-CoA + Phosphate <=> Acetyl phosphate + Coenzyme A in the cytosol. Phosphotransacetylase (EC 2.3.1.8), encoded by OOCKOHEF_00568.
- Acetate + ATP + Coenzyme A => Acetyl-CoA + AMP + Diphosphate in the cytosol. Acetyl-CoA synthetase (EC 6.2.1.1), encoded by OOCKOHEF_03718.
- Acetaldehyde + Coenzyme A + Nicotinamide adenine dinucleotide <=> Acetyl-CoA + H+ + Nicotinamide adenine dinucleotide - reduced in the cytosol. Acetaldehyde dehydrogenase (acetylating) (EC 1.2.1.10), encoded by OOCKOHEF_00016.
- Ethanol + Nicotinamide adenine dinucleotide <=> Acetaldehyde + H+ + Nicotinamide adenine dinucleotide - reduced in the cytosol. Alcohol dehydrogenase (ethanol) (EC 1.1.1.1, 1.1.1.71), encoded by OOCKOHEF_00016 or OOCKOHEF_01947 or OOCKOHEF_02043 or OOCKOHEF_03789.
- Flavin adenine dinucleotide oxidized + L-Malate => Flavin adenine dinucleotide reduced + Oxaloacetate in the cytosol. (S)-Malate:(acceptor) oxidoreductase (EC 1.1.5.4), encoded by OOCKOHEF_00513.
- H+ + Oxaloacetate => CO2 + Pyruvate in the cytosol. Oxaloacetate decarboxylase (EC 1.1.1.38, 1.1.1.40, 4.1.1.3), encoded by OOCKOHEF_00179.
- D-3-Amino-isobutanoate + Pyruvate <=> 2-Methyl-3-oxopropanoate + L-Alanine in the cytosol. D3AIBT, no gene assigned.
- D-Lactate + Nicotinamide adenine dinucleotide <=> H+ + Nicotinamide adenine dinucleotide - reduced + Pyruvate in the cytosol. D-lactate dehydrogenase (EC 1.1.1.28), encoded by OOCKOHEF_00453 or OOCKOHEF_01912.
- Coenzyme A + Pyruvate => Acetyl-CoA + Formate in the cytosol. Pyruvate formate lyase (EC 2.3.1.54), encoded by OOCKOHEF_02415 or OOCKOHEF_03470 or (OOCKOHEF_00794 and OOCKOHEF_01395) or (OOCKOHEF_01319 and OOCKOHEF_01320) or (OOCKOHEF_01395 and OOCKOHEF_01396) or (OOCKOHEF_01395 and OOCKOHEF_03470) or (OOCKOHEF_03738 and OOCKOHEF_03739) or (OOCKOHEF_01395 and OOCKOHEF_01396 and OOCKOHEF_03470).
- Coenzyme A + Flavodoxin (oxidized) - obsolete + H+ + Pyruvate => Acetyl-CoA + CO2 + Flavodoxin (reduced) - obsolete in the cytosol. Pyruvate flavodoxin oxidoreductase (EC 1.2.7.-, 1.2.7.1), encoded by (OOCKOHEF_01047 and OOCKOHEF_02130) or (OOCKOHEF_02130 and OOCKOHEF_04025).
- H+ + Pyruvate => Acetaldehyde + CO2 in the cytosol. Pyruvate decarboxylase (EC 4.1.1.1), encoded by OOCKOHEF_00623.
- Reduced glutathione + D-Lactaldehyde + Nicotinamide adenine dinucleotide <=> H+ + (R)-S-Lactoylglutathione + Nicotinamide adenine dinucleotide - reduced in the cytosol. D-Lactaldehyde NAD+ oxidoreductase (glutathione-formylating), no gene assigned.
- ATP [cytosol] + H2O [cytosol] + Sodium [cytosol] => ADP [cytosol] + H+ [cytosol] + Sodium [extracellular space] + Phosphate [cytosol]. Sodium transport out via ABC system (EC 3.6.3.15, 3.6.3.7), encoded by OOCKOHEF_02559.

Genes: OOCKOHEF_00016, OOCKOHEF_00178, OOCKOHEF_00567, OOCKOHEF_00793, OOCKOHEF_03718, OOCKOHEF_01947, OOCKOHEF_02043, OOCKOHEF_03789, OOCKOHEF_00513, OOCKOHEF_00453, OOCKOHEF_01912, OOCKOHEF_02559, OOCKOHEF_00179, OOCKOHEF_02415, OOCKOHEF_03470, OOCKOHEF_00794, OOCKOHEF_01395, OOCKOHEF_01319, OOCKOHEF_01320, OOCKOHEF_01396, OOCKOHEF_03738, OOCKOHEF_03739, OOCKOHEF_01047, OOCKOHEF_02130, OOCKOHEF_04025, OOCKOHEF_00568, OOCKOHEF_00623